C_beijerinckii_791 (DriesClose/Validation-PaRMMoSaHN): L-arginine biosynthesis IV (archaebacteria)
Organism: an organism or community that the file does not name
5 reactions and 6 genes.

1. hydrogen-carbonate:L-glutamine amido-ligase (ADP-forming, carbamate-phosphorylating), EC 6.3.5.5, 2.7.2.9
   H2O + 2 ATP + L-Glutamine + H2CO3 => Phosphate + 2 H+ + 2 ADP + L-Glutamate + Carbamoylphosphate  (cytosol)
   Genes: HFBJIN_00190 and HFBJIN_00195
   KEGG R00575; MetaNetX MNXR96485

2. Carbamoyl-phosphate:L-ornithine carbamoyltransferase, EC 2.1.3.3
   Carbamoylphosphate + Ornithine => Phosphate + H+ + Citrulline  (cytosol)
   Genes: HFBJIN_12750 or HFBJIN_22990
   KEGG R01398; MetaNetX MNXR102137

3. L-Citrulline:L-aspartate ligase (AMP-forming), EC 6.3.4.5
   ATP + L-Aspartate + Citrulline => PPi + 2 H+ + AMP + L-Argininosuccinate  (cytosol)
   Genes: HFBJIN_22960
   MetaNetX MNXR95949

4. 2-(Nomega-L-arginino)succinate arginine-lyase (fumarate-forming), EC 4.3.2.1
   L-Argininosuccinate <=> Fumarate + L-Arginine  (cytosol)
   Genes: HFBJIN_22965
   MetaNetX MNXR95948

5. rxn07456, EC 6.3.5.5, 2.7.2.9
   NH3 + 2 ATP + H2CO3 => Phosphate + 2 H+ + 2 ADP + Carbamoylphosphate  (cytosol)
   Genes: HFBJIN_00190 and HFBJIN_00195
   KEGG R07641; MetaNetX MNXR96486

Genes: HFBJIN_00190, HFBJIN_00195, HFBJIN_22965, HFBJIN_12750, HFBJIN_22990, HFBJIN_22960